reductive monocarboxylic acid cycle in an organism or community that the file does not name
Subsystem of GCA_900537995.1 (dienerlab/2026_strain_course), a genome-scale metabolic model of an organism or community that the file does not name. It holds 3 reactions and 1 gene.

1. propanoyl-CoA:formate C-propanoyltransferase, EC 2.3.1.-, 2.3.1.54
   CoA + 2-Oxobutyrate → Formate + Propionyl-CoA  (cytosol)
   Genes: LR027880_1_3313

2. Acetyl-CoA:formate C-acetyltransferase, EC 2.3.1.54
   Pyruvate + CoA → Acetyl-CoA + Formate  (cytosol)
   Genes: LR027880_1_3313

3. pyruvate ferredoxin oxidoreductase, EC 1.2.7.1
   H+ + CO2 + Acetyl-CoA + 2 Reducedferredoxin ⇌ Pyruvate + CoA + 2 Oxidizedferredoxin  (cytosol)